One subsystem of GCA_040096145.1 (dienerlab/2026_strain_course), a genome-scale metabolic model of an organism or community that the file does not name: 14 reactions and 7 genes.

1. 3-Hydroxypropionyl-CoA hydro-lyase, EC 4.2.1.17
   3-Hydroxypropanoyl-CoA <-> H2O + Acrylyl-CoA  (cytosol)
   Genes: JBBMFH010000001_1_377 or JBBMFH010000024_1_5 or JBBMFH010000047_1_10 or JBBMFH010000047_1_11
   KEGG R03045; MetaNetX MNXR100691

2. rxn02261, EC 3.1.2.4
   H2O + 3-Hydroxypropanoyl-CoA -> 2 H+ + CoA + Hydracrylic acid  (cytosol)
   Genes: JBBMFH010000047_1_10
   KEGG R03158; MetaNetX MNXR94900

3. 3-hydroxypropanoate:NAD+ oxidoreductase, EC 1.1.1.59
   NAD + Hydracrylic acid <-> H+ + NADH + 3-Oxopropanoate  (cytosol)
   Genes: JBBMFH010000042_1_11
   KEGG R01608; MetaNetX MNXR94902

4. 3-Oxopropanoate:NAD+ oxidoreductase (decarboxylating, CoA-acetylating), EC 1.2.1.18
   NAD + CoA + 3-Oxopropanoate -> CO2 + NADH + Acetyl-CoA  (cytosol)
   Genes: JBBMFH010000017_1_39 or JBBMFH010000035_1_39
   KEGG R00705; MetaNetX MNXR101665

5. 3-Oxopropanoate:NADP+ oxidoreductase (decarboxylating, CoA-acetylating), EC 1.2.1.18
   NADP + CoA + 3-Oxopropanoate -> CO2 + NADPH + Acetyl-CoA  (cytosol)
   Genes: JBBMFH010000017_1_39 or JBBMFH010000035_1_39
   KEGG R00706; MetaNetX MNXR106650

6. 3-oxopropanoate:NADP+ oxidoreductase (CoA-malonylating), EC 1.2.1.18
   NADP + CoA + 3-Oxopropanoate <-> H+ + NADPH + Malonyl-CoA  (cytosol)
   Genes: JBBMFH010000017_1_39 or JBBMFH010000035_1_39
   KEGG R00740; MetaNetX MNXR106663

7. 3-Hydroxy-2-methylpropanoyl-CoA hydrolase, EC 3.1.2.4
   H2O + 3-Hydroxyisobutyryl-CoA -> 2 H+ + CoA + 3-Hydroxyisobutyrate  (cytosol)
   Genes: JBBMFH010000047_1_10
   KEGG R03352; MetaNetX MNXR108112

8. (S)-3-Hydroxyisobutyryl-CoA hydrolase, EC 3.1.2.4
   H2O + (S)-3-Hydroxyisobutyryl-CoA -> H+ + CoA + 3-Hydroxyisobutyrate  (cytosol)
   Genes: JBBMFH010000047_1_10

9. acyl-CoA oxidase (octadecanoyl-CoA), peroxisomal, EC 1.3.3.6
   H+ + O2 + strcoa -> H2O2 + (2E)-Octadecenoyl-CoA  (cytosol)

10. acyl-CoA oxidase (hexadecanoyl-CoA), peroxisomal, EC 1.3.3.6
   O2 + Palmitoyl-CoA -> H2O2 + (2E)-Hexadecenoyl-CoA  (cytosol)

11. acyl-CoA oxidase, EC 1.3.3.6
   O2 + Myristoyl-CoA -> H2O2 + (2E)-Tetradecenoyl-CoA  (cytosol)

12. acyl-CoA oxidase (dodecanoyl-CoA), peroxisomal, EC 1.3.3.6
   O2 + Lauroyl-CoA -> H2O2 + (2E)-Dodecenoyl-CoA  (cytosol)

13. acyl-CoA oxidase (decanoyl-CoA), peroxisomal, EC 1.3.3.6
   O2 + Decanoyl-CoA -> H2O2 + (2E)-Decenoyl-CoA  (cytosol)

14. 3-Hydroxy-2-methylpropanoyl-CoA hydrolase, EC 3.1.2.4
   H2O + 3-Hydroxyisobutyryl-CoA -> 2 H+ + CoA + (2R)-3-hydroxy-2-methylpropanoate  (cytosol)
   Genes: JBBMFH010000047_1_10

Subsystem: propanoyl-CoA degradation II